BF_LR_Cellulose (itsamit/BovineGut): superpathway of chorismate metabolism
Organism: an organism or community that the file does not name
3 reactions and 1 gene.
The model file names no subsystems; reactions are grouped by the subsystem or pathway that their identifiers have in BiGG, VMH, KEGG or MetaCyc, so a group may be only a fragment of its pathway.

reaction | equation | compartment | EC | gene rule | PMID
GTP 7,8-8,9-dihydrolase | H2O + GTP → Formate + H+ + 7,8-Dihydroneopterin 3'-triphosphate | c0bf | 3.5.4.16 | fig|6666666.1032887.peg.1981 | -
1,4-dihydroxy-2-naphthoate octaprenyltransferase | Farnesylfarnesylgeraniol + 1-4-Dihydroxy-2-naphthoate → 2-Demethylmenaquinol 8 + CO2 + PPi | c0bf | 2.5.1.74 | unknown gene | -
1,4-dihydroxy-2-naphthoate octaprenyltransferase | Farnesylfarnesylgeraniol + 1-4-Dihydroxy-2-naphthoate → 2-Demethylmenaquinol 8 + CO2 + PPi | c0lr | 2.5.1.74 | unknown gene | -